One subsystem of AGORA2 Bacillus cereus NVH0597 99, a genome-scale metabolic model of Bacillus cereus NVH0597 99, version 2.01: 13 reactions and 24 genes.

reaction | equation | compartment | EC | gene rule | PMID
Acetyl-CoA:acetoacetyl-CoA transferase, reversible | Acetoacetyl-CoA + Acetate ⇌ Acetoacetate + Acetyl-CoA | cytosol | 2.8.3.8 | BC059799_RS14475 and BC059799_RS14470 | -
(R)-3-Hydroxybutanoate:NAD+ oxidoreductase | (R)-3-hydroxybutyrate + NAD+ ⇌ Acetoacetate + H+ + NADH | cytosol | 1.1.1.30 | BC059799_RS07940 or WP_000258439.1 | -
acetoin dehydrogenase complex | (R)-Acetoin + CoA + NAD+ ⇌ Acetaldehyde + Acetyl-CoA + H+ + NADH | cytosol | 2.3.1.190 | BC059799_RS23465 and BC059799_RS23475 and BC059799_RS23470 and BC059799_RS23480 | -
Acetyl-CoA:butyrate-CoA transferase, reversible | Acetate + Butanoyl-CoA ⇌ Acetyl-CoA + Butyrate | cytosol | 2.8.3.8 | BC059799_RS14470 and BC059799_RS14475 | -
Butyrate kinase, reversible | ATP + Butyrate ⇌ ADP + Butanoyl phosphate | cytosol | 2.7.2.7 | BC059799_RS22635 or WP_000115773.1 | -
acetolactate decarboxylase | (S)-2-Acetolactate + H+ → (R)-Acetoin + CO2 | cytosol | 4.1.1.5 | BC059799_RS01870 or WP_001988784.1 | -
R R butanediol dehydrogenase | R R 2 3 Butanediol + NAD+ ⇌ (R)-Acetoin + H+ + NADH | cytosol | 1.1.1.4 | BC059799_RS25725 | -
Hydroxymethylglutaryl-CoA lyase | Hydroxymethylglutaryl-CoA → Acetoacetate + Acetyl-CoA | cytosol | 4.1.3.4 | WP_000775424.1 or BC059799_RS16435 | -
acetoacetyl-CoA reductase reversible | Acetoacetyl-CoA + H+ + NADPH → (S)-3-hydroxybutanoyl-CoA(4-) + NADP+ | cytosol | - | (WP_000538860.1 or BC059799_RS19805) or (BC059799_RS19805 or WP_000538860.1) | -
(S,S)-Butane-2,3-diol:NAD+ oxidoreductase | (S,S)-2,3-Butanediol + NAD+ ⇌ (S)-Acetoin + H+ + NADH | cytosol | 1.1.1.76 | BC059799_RS25725 | -
succinate-semialdehyde dehydrogenase (NAD), reversible | H2O + NAD+ + Succinic semialdehyde ⇌ 2 H+ + NADH + Succinate | cytosol | 1.2.1.16, 1.2.1.24 | WP_000218122.1 | -
acyl-CoA dehydrogenase (butanoyl-CoA) | crotonoyl-CoA(4-) + H+ + NADH ⇌ Butanoyl-CoA + NAD+ | cytosol | 1.3.8.1 | BC059799_RS14245 or BC059799_RS19815 or BC059799_RS16900 or BC059799_RS03205 or BC059799_RS19810 | -
acyl-CoA dehydrogenase (butanoyl-CoA) | Butanoyl-CoA + FAD → crotonoyl-CoA(4-) + FADH2 | cytosol | - | BC059799_RS16450 | -

Subsystem: Butanoate metabolism